Glycine, serine and threonine metabolism - Staphylococcus schleiferi 1360-13
KEGG pathway ssch00260
Organism: Staphylococcus schleiferi 1360-13 (Prokaryotes > Bacteria > Bacilli > Staphylococcus)
Derived from the reference map by orthology, which does not show that the pathway is active here.
Class: Metabolism > Amino acid metabolism

[Threonine biosynthesis, aspartate => homoserine => threonine (module M00018, complete in this genome)]
(1) L-Aspartate => 4-Phospho-L-aspartate. ATP + L-Aspartate <=> ADP + 4-Phospho-L-aspartate (R00480, EC 2.7.2.4). Catalysed by aspartate kinase: LH95_06995.
(2) 4-Phospho-L-aspartate => L-Aspartate 4-semialdehyde. L-Aspartate 4-semialdehyde + Orthophosphate + NADP+ <=> 4-Phospho-L-aspartate + NADPH + H+ (R02291, EC 1.2.1.11). Catalysed by aspartate-semialdehyde dehydrogenase: LH95_06715.
(3) L-Aspartate 4-semialdehyde <=> L-Homoserine. L-Homoserine + NAD+ <=> L-Aspartate 4-semialdehyde + NADH + H+ (R01773, EC 1.1.1.3). Catalysed by homoserine dehydrogenase: LH95_06990. Alternatively: L-Homoserine + NADP+ <=> L-Aspartate 4-semialdehyde + NADPH + H+ (R01775, EC 1.1.1.3). Catalysed by homoserine dehydrogenase: LH95_06990.
(4) L-Homoserine => O-Phospho-L-homoserine. ATP + L-Homoserine <=> ADP + O-Phospho-L-homoserine (R01771, EC 2.7.1.39). Catalysed by homoserine kinase: LH95_06980.
(5) O-Phospho-L-homoserine => L-Threonine. O-Phospho-L-homoserine + H2O <=> L-Threonine + Orthophosphate (R01466, EC 4.2.3.1). Catalysed by threonine synthase: LH95_06985.

[Betaine biosynthesis, choline => betaine (module M00555, complete in this genome)]
(1) Choline => Betaine aldehyde. Choline + Acceptor <=> Betaine aldehyde + Reduced acceptor (R01025, EC 1.1.99.1). Catalysed by choline dehydrogenase: LH95_01510.
(2) Betaine aldehyde => Betaine. Betaine aldehyde + NAD+ + H2O <=> Betaine + NADH + 2 H+ (R02565, EC 1.2.1.8). Catalysed by betaine-aldehyde dehydrogenase: LH95_01505. Alternatively: Betaine aldehyde + NADP+ + H2O <=> Betaine + NADPH + 2 H+ (R02566, EC 1.2.1.8). Catalysed by betaine-aldehyde dehydrogenase: LH95_01505.

[Glycine cleavage system (module M00621, complete in this genome)]
(1) Glycine + Lipoylprotein <=> [Protein]-S8-aminomethyldihydrolipoyllysine + CO2 (R03425, EC 1.4.4.2). Catalysed by glycine cleavage system P protein (glycine dehydrogenase) subunit 1: LH95_06100; glycine cleavage system P protein (glycine dehydrogenase) subunit 2: LH95_06105.
(2) [Protein]-S8-aminomethyldihydrolipoyllysine + Tetrahydrofolate <=> Dihydrolipoylprotein + 5,10-Methylenetetrahydrofolate + Ammonia (R04125, EC 2.1.2.10). Catalysed by glycine cleavage system T protein (aminomethyltransferase): LH95_06095.
(3) Dihydrolipoylprotein => Lipoylprotein. Dihydrolipoylprotein + NAD+ <=> Lipoylprotein + NADH + H+ (R03815, EC 1.8.1.4). Catalysed by dihydrolipoyl dehydrogenase: LH95_08225, LH95_06200.
(4) From the substrate of step 2: Glycine + Tetrahydrofolate => Ammonia + 5,10-Methylenetetrahydrofolate. Glycine + Tetrahydrofolate + NAD+ <=> 5,10-Methylenetetrahydrofolate + Ammonia + CO2 + NADH + H+ (R01221, EC 1.4.1.27). Catalysed by glycine cleavage system P protein (glycine dehydrogenase) subunit 1: LH95_06100; glycine cleavage system P protein (glycine dehydrogenase) subunit 2: LH95_06105; dihydrolipoyl dehydrogenase: LH95_08225, LH95_06200; glycine cleavage system T protein (aminomethyltransferase): LH95_06095; glycine cleavage system H protein: LH95_09255.

[Further reactions]
* L-Serine => Pyruvate. L-Serine <=> Pyruvate + Ammonia (R00220, EC 4.3.1.17, 4.3.1.19). Catalysed by L-serine dehydratase: LH95_02145, LH95_02150, LH95_07665, LH95_07670; threonine dehydratase: LH95_00955, LH95_03820.
* 3-Phospho-D-glycerate <=> 3-Phosphonooxypyruvate. 3-Phospho-D-glycerate + NAD+ <=> 3-Phosphonooxypyruvate + NADH + H+ (R01513, EC 1.1.1.95). Catalysed by D-3-phosphoglycerate dehydrogenase / 2-oxoglutarate reductase: LH95_05200.
* L-Cystathionine <=> L-Cysteine. L-Cystathionine + H2O <=> L-Cysteine + Ammonia + 2-Oxobutanoate (R01001, EC 4.4.1.1). Catalysed by cystathionine gamma-lyase / homocysteine desulfhydrase: LH95_11030.
* Glycine <=> L-2-Amino-3-oxobutanoic acid. Acetyl-CoA + Glycine <=> CoA + L-2-Amino-3-oxobutanoic acid (R00371, EC 2.3.1.29). Catalysed by glycine C-acetyltransferase: LH95_10465.
* L-Threonine => 2-Oxobutanoate. L-Threonine <=> 2-Oxobutanoate + Ammonia (R00996, EC 4.3.1.19). Catalysed by threonine dehydratase: LH95_00955, LH95_03820.
* L-Serine => L-Tryptophan. L-Serine + Indoleglycerol phosphate <=> L-Tryptophan + D-Glyceraldehyde 3-phosphate + H2O (R02722, EC 4.2.1.20). Catalysed by tryptophan synthase alpha chain: LH95_01995; tryptophan synthase beta chain: LH95_01990.
* D-Glycerate => 2-Phospho-D-glycerate. D-Glycerate + ATP <=> 2-Phospho-D-glycerate + ADP (R08572, EC 2.7.1.165). Catalysed by glycerate 2-kinase: LH95_09545, LH95_02055.
* 2-Phospho-D-glycerate <=> 3-Phospho-D-glycerate (R01518, EC 5.4.2.11, 5.4.2.12). Catalysed by 2,3-bisphosphoglycerate-dependent phosphoglycerate mutase: gpmA (LH95_10380); 2,3-bisphosphoglycerate-independent phosphoglycerate mutase: LH95_09360.

[Modules complete in this genome]
* Threonine biosynthesis, aspartate => homoserine => threonine (M00018)
* Betaine biosynthesis, choline => betaine (M00555)
* Glycine cleavage system (M00621)
